One carbon pool by folate in Enterococcus hirae
Subsystem of 1354.41 (emmamglass/PATHGENN), a genome-scale metabolic model of Enterococcus hirae. It holds 12 reactions and 11 genes.
The model file names no subsystems; reactions are grouped by the subsystem or pathway that their identifiers have in BiGG, VMH, KEGG or MetaCyc, so a group may be only a fragment of its pathway.
The model names genes by KEGG entries, such as lpil:LIP_0154. These are probably homologs, not this organism's own genes.

1. 5-Formyltetrahydrofolate Cyclo-Ligase, EC 6.3.3.2
   5-Formyltetrahydrofolate + ATP => 5-10-Methenyltetrahydrofolate + ADP + Phosphate  (cytosol)
   Genes: lpil:LIP_0154 or ehr:EHR_10085

2. Methenyltetrahydrofolate Cyclohydrolase, EC 3.5.4.9
   H+ + 10-Formyltetrahydrofolate <=> H2O + 5-10-Methenyltetrahydrofolate  (cytosol)
   Genes: ehr:EHR_00460

3. Methylenetetrahydrofolate Dehydrogenase (Nadp+), EC 1.5.1.5
   NADPH + 5-10-Methenyltetrahydrofolate <=> NADP + 5-10-Methylenetetrahydrofolate  (cytosol)
   Genes: ehr:EHR_00460

4. N2-Formyl-N1-(5-phospho-D-ribosyl)glycinamide formyltransferase, EC 2.1.2.2
   N-Formyl-GAR + 2 H+ + Tetrahydrofolate <=> GAR + H2O + 5-10-Methenyltetrahydrofolate  (cytosol)
   Genes: ehr:EHR_12905

5. 10-Formyltetrahydrofolate:L-methionyl-tRNA N-formyltransferase, EC 2.1.2.9
   10-Formyltetrahydrofolate + L-Methionyl-tRNA <=> Tetrahydrofolate + N-Formylmethionyl-tRNA + H+  (cytosol)
   Genes: ehr:EHR_05685 or eat:EAT1b_2867 or exm:U719_10860

6. 5,6,7,8-Tetrahydrofolate:Nadp+ Oxidoreductase, EC 1.5.1.3
   Folate + 2 NADPH + 2 H+ <=> 2 NADP + Tetrahydrofolate  (cytosol)
   Genes: ehr:EHR_10060 or tmm:Tmari_1650

7. 5,6,7,8-tetrahydrofolate:NADP+ oxidoreductase, EC 1.5.1.3
   NADP + Tetrahydrofolate <=> NADPH + H+ + Dihydrofolate  (cytosol)
   Genes: ehr:EHR_10060 or tmm:Tmari_1650

8. Dihydrofolate:NAD+ oxidoreductase, EC 1.5.1.3
   NAD + Dihydrofolate <=> NADH + H+ + Folate  (cytosol)
   Genes: ehr:EHR_10060 or tmm:Tmari_1650

9. 5,6,7,8-Tetrahydrofolate:NAD+ oxidoreductase, EC 1.5.1.3
   2 NAD + Tetrahydrofolate <=> 2 NADH + 2 H+ + Folate  (cytosol)
   Genes: ehr:EHR_10060 or tmm:Tmari_1650

10. Dihydrofolate:NADP+ oxidoreductase, EC 1.5.1.3
   NADP + Dihydrofolate <=> NADPH + H+ + Folate  (cytosol)
   Genes: ehr:EHR_10060 or tmm:Tmari_1650

11. 5,6,7,8-Tetrahydrofolate:NAD+ oxidoreductase, EC 1.5.1.3
   NADH + H+ + Dihydrofolate <=> NAD + Tetrahydrofolate  (cytosol)
   Genes: ehr:EHR_10060 or tmm:Tmari_1650

12. Formate--Tetrahydrofolate Ligase, EC 6.3.4.3
   ATP + Formate + Tetrahydrofolate <=> ADP + Phosphate + 10-Formyltetrahydrofolate  (cytosol)
   Genes: asac:ATHSA_0965 or ehr:EHR_12175

Genes: ehr:EHR_05685, eat:EAT1b_2867, exm:U719_10860, lpil:LIP_0154, ehr:EHR_10085, ehr:EHR_10060, tmm:Tmari_1650, asac:ATHSA_0965, ehr:EHR_12175, ehr:EHR_00460, ehr:EHR_12905